glyphosate degradation II in Stanieria cyanosphaera
Subsystem of Stanieria-Cyanosphaera (paromita98/RECONSTRUCTION-OF-GENOME-SCALE-METABOLIC-MODEL), a genome-scale metabolic model of Stanieria cyanosphaera. It holds 5 reactions and 1 gene.

1. glycine:oxygen oxidoreductase (deaminating) (rxn00269_c0), EC 1.4.3.3, 1.4.3.19
   H2O + O2 + Glycine => H2O2 + Glyoxalate + NH3  (cytosol)
   Genes: NC_019748_1_1844427_1842499
   KEGG R00366; MetaNetX MNXR100352

2. D-alanine:oxygen oxidoreductase (deaminating) (rxn04092_c0), EC 1.4.3.3, 1.4.3.19
   H2O + O2 + D-Alanine => Pyruvate + H2O2 + NH3  (cytosol)
   Genes: NC_019748_1_1844427_1842499
   KEGG R05861; MetaNetX MNXR97134

3. sarcosine:oxygen oxidoreductase (deaminating) (rxn04093_c0), EC 1.4.3.3, 1.4.3.19
   H2O + O2 + Sarcosine => H2O2 + Glyoxalate + Methanamine  (cytosol)
   Genes: NC_019748_1_1844427_1842499
   KEGG R05862; MetaNetX MNXR109895

4. N-ethylglycine:oxygen oxidoreductase (deaminating) (rxn04094_c0), EC 1.4.3.3, 1.4.3.19
   H2O + O2 + N-Ethylglycine => H2O2 + Glyoxalate + Ethylamine  (cytosol)
   Genes: NC_019748_1_1844427_1842499
   KEGG R05863; MetaNetX MNXR109896

5. glycine oxidase (rxn23045_c0), EC 1.4.3.3, 1.4.3.19
   O2 + Glycine => H+ + H2O2 + Iminoglycine  (cytosol)
   Genes: NC_019748_1_1844427_1842499